GCF_001422865 (apachecolab/GEM-Generation-Pipeline): Aromatic Compounds Degradation, Nicotinic acid pathway
Organism: an organism or community that the file does not name
6 reactions and 3 genes.
The model file names no subsystems; reactions are grouped by the subsystem or pathway that their identifiers have in BiGG, VMH, KEGG or MetaCyc, so a group may be only a fragment of its pathway.

1. Nicotinic acid 6 Hydroxylase
   Nicotinate + 0.5 O2 → 6-Hydroxynicotinate  (cytosol)
   Genes: WP_055966728.1 and WP_235497715.1

2. 6 hydroxynicotinic acid monooxygenase, EC 1.14.13.114
   6-Hydroxynicotinate + 2 H+ + NADH + O2 → CO2 + 2,5-Dihydroxypyridine + H2O + NAD+  (cytosol)

3. 2 5 dihydroxypyridine dioxygenase, EC 1.13.11.9
   2,5-Dihydroxypyridine + O2 → H+ + N-Formyl maleamic acid  (cytosol)

4. N Formyl maleate deformylase, EC 3.5.1.106
   H2O + N-Formyl maleamic acid → Formate + H+ + Maleamate  (cytosol)

5. Pyrazinamidase, EC 3.5.1.107
   H2O + Maleamate → Maleate + Ammonium  (cytosol)
   Genes: WP_055963337.1

6. Maleate cis trans isomerase, EC 5.2.1.1
   Maleate ⇌ Fumarate  (cytosol)